One subsystem of 462367.0 (lanl/friendlyNets), a genome-scale metabolic model of Flavisolibacter ginsengisoli: 10 reactions and 10 genes.
The model file names no subsystems; reactions are grouped by the subsystem or pathway that their identifiers have in BiGG, VMH, KEGG or MetaCyc, so a group may be only a fragment of its pathway.

reaction | equation | compartment | EC | gene rule | PMID
Octanoyl-CoA:oxygen 2-oxidoreductase | Octanoyl-CoA + FAD + H+ ⇌ (2E)-Octenoyl-CoA + FADH2 | cytosol | 1.3.3.6, 1.3.99.-, 1.3.99.13 | SHF11463.1 or SHE75117.1 | -
(S)-3-Hydroxybutanoyl-CoA:NAD+ oxidoreductase | NAD + (S)-3-Hydroxybutyryl-CoA ⇌ NADH + H+ + Acetoacetyl-CoA | cytosol | 1.1.1.211, 1.1.1.35 | SHF58074.1 or SHE67078.1 or SHE69834.1 or SHF35467.1 or SHF78115.1 | -
Acetyl-CoA:acetyl-CoA C-acetyltransferase | 2 Acetyl-CoA ⇌ CoA + Acetoacetyl-CoA | cytosol | 2.3.1.9 | SHF33415.1 or SHE90994.1 or SHF33415.1 | -
Lauroyl-CoA:(acceptor) 2,3-oxidoreductase | Lauroyl-CoA + FAD + H+ ⇌ (2E)-Dodecenoyl-CoA + FADH2 | cytosol | 1.3.3.6, 1.3.99.-, 1.3.99.13 | SHF11463.1 or SHE75117.1 | -
Decanoyl-CoA:(acceptor) 2,3-oxidoreductase | Decanoyl-CoA + FAD + H+ ⇌ FADH2 + (2E)-Decenoyl-CoA | cytosol | 1.3.3.6, 1.3.99.-, 1.3.99.13 | SHF11463.1 or SHE75117.1 | -
Glutaryl-CoA:(acceptor) 2,3-oxidoreductase (decarboxylating) | Glutaryl-CoA + FAD + H+ → Crotonyl-CoA + CO2 + FADH2 | cytosol | 1.3.99.7 | SHF47174.1 | -
Butanoyl-CoA:oxygen 2-oxidoreductase | Crotonyl-CoA + FADH2 → Butyryl-CoA + FAD + H+ | cytosol | 1.3.3.6, 1.3.8.1, 1.3.99.- | SHF11463.1 or SHE75117.1 | -
(S)-3-Hydroxybutanoyl-CoA hydro-lyase | (S)-3-Hydroxybutyryl-CoA ⇌ H2O + Crotonyl-CoA | cytosol | 4.2.1.-, 4.2.1.17, 4.2.1.55 | SHF35467.1 or SHF78115.1 | -
Palmitoyl-CoA:oxygen 2-oxidoreductase | FAD + H+ + Palmitoyl-CoA ⇌ FADH2 + (2E)-Hexadecenoyl-CoA | cytosol | 1.3.3.6, 1.3.8.9, 1.3.99.- | SHF11463.1 or SHE75117.1 | -
Hexanoyl-CoA:(acceptor) 2,3-oxidoreductase | FAD + H+ + Hexanoyl-CoA ⇌ (2E)-Hexenoyl-CoA + FADH2 | cytosol | 1.3.3.6, 1.3.8.1, 1.3.99.- | SHF11463.1 or SHE75117.1 | -

Subsystem: Fatty Acid Degradation